Coproplasma_stercorigallinarum_corn_gapFilled_adapted (ParkinsonLab/Chicken_microbiome): glycine betaine degradation I
Organism: an organism or community that the file does not name
5 reactions and 2 genes.

1. L-serine ammonia-lyase, EC 4.3.1.17, 4.2.1.13
   L-Serine => Pyruvate + NH3  (cytosol)
   Genes: k141_628_56_1240
   KEGG R00220, R00223; MetaNetX MNXR104339

2. L-Serine hydro-lyase (deaminating), EC 4.3.1.17, 4.2.1.13
   L-Serine <=> H2O + Dehydroalanine  (cytosol)
   Genes: k141_628_56_1240
   KEGG R00590; MetaNetX MNXR104344

3. 2-Aminoacrylate aminohydrolase, EC 4.3.1.17, 4.2.1.13
   H2O + Dehydroalanine => Pyruvate + NH3  (cytosol)
   Genes: k141_628_56_1240
   KEGG R08698; MetaNetX MNXR94778

4. 5,10-Methylenetetrahydrofolate:glycine hydroxymethyltransferase, EC 2.1.2.1
   H2O + Glycine + 5-10-Methylenetetrahydrofolate <=> L-Serine + Tetrahydrofolate  (cytosol)
   Genes: k141_714_119_1351
   KEGG R00945; MetaNetX MNXR100142

5. 5,10-methylenetetrahydromethanopterin:glycine hydroxymethyltransferase, EC 2.1.2.1
   L-Serine + H4MPT => H2O + Glycine + 5,10-Methylenetetrahydromethanopterin  (cytosol)
   Genes: k141_714_119_1351 Closed in the default model.

Genes: k141_628_56_1240, k141_714_119_1351